# Carbon metabolism - Streptomyces platensis
KEGG pathway spla01200
Organism: Streptomyces platensis (Prokaryotes > Bacteria > Actinomycetota > Streptomyces)
The steps and any description are KEGG's general ones. This genome's genes are matched to them by orthology.
Only part of this genome's gene assignments is listed here.
Class: Pathway map

Carbon metabolism is the most basic aspect of life. This map presents an overall view of central carbon metabolism, where the number of carbons is shown for each compound denoted by a circle, excluding a cofactor (CoA, CoM, THF, or THMPT) that is replaced by an asterisk. The map contains carbon utilization pathways of glycolysis (map00010), pentose phosphate pathway (map00030), and citrate cycle (map00020), and six known carbon fixation pathways (map00710 and map00720) as well as some pathways of methane metabolism (map00680). The six carbon fixation pathways are: (1) reductive pentose phosphate cycle (Calvin cycle) in plants and cyanobacteria that perform oxygenic photosynthesis, (2) reductive citrate cycle in photosynthetic green sulfur bacteria and some chemolithoautotrophs, (3) 3-hydroxypropionate bi-cycle in photosynthetic green nonsulfur bacteria, two variants of 4-hydroxybutyrate pathways in Crenarchaeota called (4) hydroxypropionate-hydroxybutyrate cycle and (5) dicarboxylate-hydroxybutyrate cycle, and (6) reductive acetyl-CoA pathway in methanogenic bacteria.

Pentose phosphate pathway (Pentose phosphate cycle) (module M00004, complete in this genome)
1) beta-D-Glucose 6-phosphate => D-Glucono-1,5-lactone 6-phosphate. beta-D-Glucose 6-phosphate + NADP+ <=> D-Glucono-1,5-lactone 6-phosphate + NADPH + H+ (R02736, EC 1.1.1.363, 1.1.1.49). Catalysed by glucose-6-phosphate 1-dehydrogenase: CP981_09570. Alternatively: beta-D-Glucose 6-phosphate + NAD+ <=> D-Glucono-1,5-lactone 6-phosphate + NADH + H+ (R10907, EC 1.1.1.363). Catalysed by glucose-6-phosphate 1-dehydrogenase: CP981_09570.
2) D-Glucono-1,5-lactone 6-phosphate => 6-Phospho-D-gluconate. D-Glucono-1,5-lactone 6-phosphate + H2O <=> 6-Phospho-D-gluconate (R02035, EC 3.1.1.31). Catalysed by 6-phosphogluconolactonase: pgl (CP981_09580); 6-phosphogluconolactonase: CP981_32740.
3) 6-Phospho-D-gluconate => D-Ribulose 5-phosphate. 6-Phospho-D-gluconate + NADP+ <=> D-Ribulose 5-phosphate + CO2 + NADPH + H+ (R01528, EC 1.1.1.44). Catalysed by 6-phosphogluconate dehydrogenase: gnd (CP981_19615). Alternatively: 6-Phospho-D-gluconate + NAD+ <=> D-Ribulose 5-phosphate + CO2 + NADH + H+ (R10221, EC 1.1.1.343). Catalysed by 6-phosphogluconate dehydrogenase: gnd.
4) D-Ribulose 5-phosphate <=> D-Xylulose 5-phosphate (R01529, EC 5.1.3.1). Catalysed by ribulose-phosphate 3-epimerase: rpe (CP981_06995).
5) From the product of step 3: D-Ribulose 5-phosphate <=> D-Ribose 5-phosphate. D-Ribose 5-phosphate <=> D-Ribulose 5-phosphate (R01056, EC 5.3.1.6). Catalysed by ribose 5-phosphate isomerase B: CP981_13475.
6) D-Ribose 5-phosphate + D-Xylulose 5-phosphate <=> Sedoheptulose 7-phosphate + D-Glyceraldehyde 3-phosphate. Sedoheptulose 7-phosphate + D-Glyceraldehyde 3-phosphate <=> D-Ribose 5-phosphate + D-Xylulose 5-phosphate (R01641, EC 2.2.1.1). Catalysed by transketolase: CP981_09560, CP981_32580, CP981_32585.
7) Sedoheptulose 7-phosphate + D-Glyceraldehyde 3-phosphate <=> D-Erythrose 4-phosphate + D-Fructose 6-phosphate (R08575, EC 2.2.1.2). Catalysed by transaldolase: tal (CP981_01265), tal (CP981_09565).
8) D-Erythrose 4-phosphate + D-Xylulose 5-phosphate <=> D-Fructose 6-phosphate + D-Glyceraldehyde 3-phosphate. D-Fructose 6-phosphate + D-Glyceraldehyde 3-phosphate <=> D-Erythrose 4-phosphate + D-Xylulose 5-phosphate (R01067, EC 2.2.1.1). Catalysed by transketolase: CP981_09560, CP981_32580, CP981_32585.
9) D-Fructose 6-phosphate <=> alpha-D-Glucose 6-phosphate. alpha-D-Glucose 6-phosphate <=> D-Fructose 6-phosphate (R13199, EC 5.3.1.9). Catalysed by glucose-6-phosphate isomerase: CP981_09585.
10) alpha-D-Glucose 6-phosphate <=> beta-D-Glucose 6-phosphate (R02739, EC 5.3.1.9). Catalysed by glucose-6-phosphate isomerase: CP981_09585.

Glycolysis (Embden-Meyerhof pathway), glucose => pyruvate (module M00001, complete in this genome)
1) alpha-D-Glucose => alpha-D-Glucose 6-phosphate. ATP + alpha-D-Glucose <=> ADP + alpha-D-Glucose 6-phosphate (R01786, EC 2.7.1.2). Catalysed by glucokinase: CP981_05965, CP981_10550, CP981_23100, CP981_30880. Alternatively: Polyphosphate + alpha-D-Glucose <=> Polyphosphate + alpha-D-Glucose 6-phosphate (R02189, EC 2.7.1.63). Catalysed by polyphosphate glucokinase: CP981_25175.
2) alpha-D-Glucose 6-phosphate <=> D-Fructose 6-phosphate. Reaction R13199 (CP981_09585), as in step 9 of module M00004.
3) D-Fructose 6-phosphate => D-Fructose 1,6-bisphosphate. ATP + D-Fructose 6-phosphate <=> ADP + D-Fructose 1,6-bisphosphate (R00756, EC 2.7.1.11). Catalysed by ATP-dependent phosphofructokinase / diphosphate-dependent phosphofructokinase: CP981_10515, CP981_26910, CP981_35515.
4) D-Fructose 1,6-bisphosphate <=> Glycerone phosphate + D-Glyceraldehyde 3-phosphate (R01068, EC 4.1.2.13). Catalysed by fructose-bisphosphate aldolase, class II: CP981_18595, CP981_32175.
5) Glycerone phosphate <=> D-Glyceraldehyde 3-phosphate. D-Glyceraldehyde 3-phosphate <=> Glycerone phosphate (R01015, EC 5.3.1.1). Catalysed by triosephosphate isomerase (TIM): CP981_09605.
6) D-Glyceraldehyde 3-phosphate <=> 3-Phospho-D-glyceroyl phosphate. D-Glyceraldehyde 3-phosphate + Orthophosphate + NAD+ <=> 3-Phospho-D-glyceroyl phosphate + NADH + H+ (R01061, EC 1.2.1.12). Catalysed by glyceraldehyde 3-phosphate dehydrogenase (phosphorylating): gap (CP981_01315), gap (CP981_09615), CP981_29240.
7) 3-Phospho-D-glyceroyl phosphate <=> 3-Phospho-D-glycerate. ATP + 3-Phospho-D-glycerate <=> ADP + 3-Phospho-D-glyceroyl phosphate (R01512, EC 2.7.2.3). Catalysed by phosphoglycerate kinase: pgk (CP981_09610).
8) 3-Phospho-D-glycerate <=> 2-Phospho-D-glycerate. 2-Phospho-D-glycerate <=> 3-Phospho-D-glycerate (R01518, EC 5.4.2.11). Catalysed by 2,3-bisphosphoglycerate-dependent phosphoglycerate mutase: CP981_22870; 2,3-bisphosphoglycerate-dependent phosphoglycerate mutase: CP981_06745.
9) 2-Phospho-D-glycerate <=> Phosphoenolpyruvate. 2-Phospho-D-glycerate <=> Phosphoenolpyruvate + H2O (R00658, EC 4.2.1.11). Catalysed by enolase 1/2/3: CP981_15765.
10) Phosphoenolpyruvate => Pyruvate. ATP + Pyruvate <=> ADP + Phosphoenolpyruvate (R00200, EC 2.7.1.40). Catalysed by pyruvate kinase: pyk (CP981_09905), pyk (CP981_26895).

Citrate cycle, second carbon oxidation, 2-oxoglutarate => oxaloacetate (module M00011, complete in this genome)
1) 2-Oxoglutarate + Enzyme N6-(lipoyl)lysine => [Dihydrolipoyllysine-residue succinyltransferase] S-succinyldihydrolipoyllysine. 2-Oxoglutarate + Thiamin diphosphate <=> 3-Carboxy-1-hydroxypropyl-ThPP + CO2 (R00621, EC 1.2.4.2). Catalysed by multifunctional 2-oxoglutarate metabolism enzyme: CP981_26365. Then: 3-Carboxy-1-hydroxypropyl-ThPP + Enzyme N6-(lipoyl)lysine <=> [Dihydrolipoyllysine-residue succinyltransferase] S-succinyldihydrolipoyllysine + Thiamin diphosphate (R03316, EC 1.2.4.2). Catalysed by multifunctional 2-oxoglutarate metabolism enzyme: CP981_26365. Alternatively: 2-Oxoglutarate + Enzyme N6-(lipoyl)lysine <=> [Dihydrolipoyllysine-residue succinyltransferase] S-succinyldihydrolipoyllysine + CO2 (R01700, EC 1.2.4.2). Catalysed by multifunctional 2-oxoglutarate metabolism enzyme: CP981_26365.
2) [Dihydrolipoyllysine-residue succinyltransferase] S-succinyldihydrolipoyllysine => Succinyl-CoA + Enzyme N6-(dihydrolipoyl)lysine. Succinyl-CoA + Enzyme N6-(dihydrolipoyl)lysine <=> CoA + [Dihydrolipoyllysine-residue succinyltransferase] S-succinyldihydrolipoyllysine (R02570, EC 2.3.1.61). Catalysed by multifunctional 2-oxoglutarate metabolism enzyme: CP981_26365.
3) Enzyme N6-(dihydrolipoyl)lysine => Enzyme N6-(lipoyl)lysine. Enzyme N6-(dihydrolipoyl)lysine + NAD+ <=> Enzyme N6-(lipoyl)lysine + NADH + H+ (R07618, EC 1.8.1.4). Catalysed by dihydrolipoyl dehydrogenase: lpdA (CP981_10795), lpdA (CP981_29865).
  Alternative to steps 1-2: 2-Oxoglutarate <=> Succinyl-CoA. 2 Reduced ferredoxin + Succinyl-CoA + CO2 + 2 H+ <=> 2 Oxidized ferredoxin + 2-Oxoglutarate + CoA (R01197, EC 1.2.7.11, 1.2.7.3). Catalysed by 2-oxoglutarate/2-oxoacid ferredoxin oxidoreductase subunit alpha: CP981_17700; 2-oxoglutarate/2-oxoacid ferredoxin oxidoreductase subunit beta: CP981_17705.
4) Succinyl-CoA <=> Succinate. ATP + Succinate + CoA <=> ADP + Orthophosphate + Succinyl-CoA (R00405, EC 6.2.1.5). Catalysed by succinyl-CoA synthetase alpha subunit: sucD (CP981_23860); succinyl-CoA synthetase beta subunit: CP981_23855.
5) Succinate <=> Fumarate. Quinone + Succinate <=> Hydroquinone + Fumarate (R02164, EC 1.3.5.1). Catalysed by succinate dehydrogenase flavoprotein subunit: CP981_10125, CP981_24235, CP981_25355; succinate dehydrogenase iron-sulfur subunit: CP981_10130, CP981_24230, CP981_25350.
6) Fumarate <=> (S)-Malate. (S)-Malate <=> Fumarate + H2O (R01082, EC 4.2.1.2). Catalysed by fumarate hydratase, class I: CP981_25125; fumarate hydratase, class II: CP981_25105.
7) (S)-Malate <=> Oxaloacetate. (S)-Malate + NAD+ <=> Oxaloacetate + NADH + H+ (R00342, EC 1.1.1.37). Catalysed by malate dehydrogenase: CP981_23930.

Glycine cleavage system (module M00621, complete in this genome)
1) Glycine + Lipoylprotein <=> [Protein]-S8-aminomethyldihydrolipoyllysine + CO2 (R03425, EC 1.4.4.2). Catalysed by glycine cleavage system P protein (glycine dehydrogenase): gcvP (CP981_04855).
2) [Protein]-S8-aminomethyldihydrolipoyllysine + Tetrahydrofolate <=> Dihydrolipoylprotein + 5,10-Methylenetetrahydrofolate + Ammonia (R04125, EC 2.1.2.10). Catalysed by glycine cleavage system T protein (aminomethyltransferase): gcvT (CP981_27145).
3) Dihydrolipoylprotein => Lipoylprotein. Dihydrolipoylprotein + NAD+ <=> Lipoylprotein + NADH + H+ (R03815, EC 1.8.1.4). Catalysed by dihydrolipoyl dehydrogenase: lpdA.
4) From the substrate of step 2: Glycine + Tetrahydrofolate => Ammonia + 5,10-Methylenetetrahydrofolate. Glycine + Tetrahydrofolate + NAD+ <=> 5,10-Methylenetetrahydrofolate + Ammonia + CO2 + NADH + H+ (R01221, EC 1.4.1.27). Catalysed by glycine cleavage system P protein (glycine dehydrogenase): gcvP; dihydrolipoyl dehydrogenase: lpdA; glycine cleavage system T protein (aminomethyltransferase): gcvT; glycine cleavage system H protein: gcvH (CP981_27140).

Serine biosynthesis, glycerate-3P => serine (module M00020, complete in this genome)
1) 3-Phospho-D-glycerate => 3-Phosphonooxypyruvate. 3-Phospho-D-glycerate + NAD+ <=> 3-Phosphonooxypyruvate + NADH + H+ (R01513, EC 1.1.1.95). Catalysed by D-3-phosphoglycerate dehydrogenase / 2-oxoglutarate reductase: CP981_27430.
2) 3-Phosphonooxypyruvate => O-Phospho-L-serine. O-Phospho-L-serine + 2-Oxoglutarate <=> 3-Phosphonooxypyruvate + L-Glutamate (R04173, EC 2.6.1.52). Catalysed by phosphoserine aminotransferase: serC (CP981_23435).
3) O-Phospho-L-serine => L-Serine. O-Phospho-L-serine + H2O <=> L-Serine + Orthophosphate (R00582, EC 3.1.3.3). Catalysed by phosphoserine phosphatase: serB (CP981_09025), CP981_19885.

Citrate cycle, first carbon oxidation, oxaloacetate => 2-oxoglutarate (module M00010, complete in this genome)
1) Oxaloacetate + Acetyl-CoA <=> Citrate. Citrate + CoA <=> Acetyl-CoA + H2O + Oxaloacetate (R00351, EC 2.3.3.1). Catalysed by citrate synthase: CP981_14075, CP981_23560, CP981_28825, CP981_28830.
2) Citrate => Isocitrate. Citrate <=> cis-Aconitate + H2O (R01325, EC 4.2.1.3). Catalysed by aconitate hydratase: CP981_01310, acnA (CP981_29560). Then: Isocitrate <=> cis-Aconitate + H2O (R01900, EC 4.2.1.3). Catalysed by aconitate hydratase: CP981_01310, acnA. Alternatively: Citrate <=> Isocitrate (R01324, EC 4.2.1.3). Catalysed by aconitate hydratase: CP981_01310, acnA.
3) Isocitrate => 2-Oxoglutarate. Isocitrate + NADP+ <=> Oxalosuccinate + NADPH + H+ (R01899, EC 1.1.1.42). Catalysed by isocitrate dehydrogenase: CP981_06100. Then: Oxalosuccinate <=> 2-Oxoglutarate + CO2 (R00268, EC 1.1.1.42). Catalysed by isocitrate dehydrogenase: CP981_06100. Alternatively: Isocitrate + NADP+ <=> 2-Oxoglutarate + CO2 + NADPH + H+ (R00267, EC 1.1.1.42). Catalysed by isocitrate dehydrogenase: CP981_06100.

Phosphate acetyltransferase-acetate kinase pathway, acetyl-CoA => acetate (module M00579, complete in this genome)
1) Acetyl-CoA <=> Acetyl phosphate. Acetyl-CoA + Orthophosphate <=> CoA + Acetyl phosphate (R00230, EC 2.3.1.8). Catalysed by phosphate acetyltransferase: CP981_26905.
2) Acetyl phosphate <=> Acetate. ATP + Acetate <=> ADP + Acetyl phosphate (R00315, EC 2.7.2.1). Catalysed by acetate kinase: CP981_26900.

Reductive pentose phosphate cycle (Calvin cycle) (module M00165, partly present)
1) CO2 + D-Ribulose 1,5-bisphosphate => 3-Phospho-D-glycerate. Reaction R00024.
2) 3-Phospho-D-glycerate <=> 3-Phospho-D-glyceroyl phosphate. Reaction R01512 (pgk), as in step 7 of module M00001.
3) 3-Phospho-D-glyceroyl phosphate <=> D-Glyceraldehyde 3-phosphate. Reaction R01061 (gap, CP981_29240), as in step 6 of module M00001.
4) D-Glyceraldehyde 3-phosphate <=> Glycerone phosphate. Reaction R01015 (CP981_09605), as in step 5 of module M00001.
5) D-Glyceraldehyde 3-phosphate + Glycerone phosphate <=> D-Fructose 1,6-bisphosphate. Reaction R01068 (CP981_18595, CP981_32175), as in step 4 of module M00001.
6) D-Fructose 1,6-bisphosphate => D-Fructose 6-phosphate. D-Fructose 1,6-bisphosphate + H2O <=> D-Fructose 6-phosphate + Orthophosphate (R00762, EC 3.1.3.11). Catalysed by fructose-1,6-bisphosphatase II: glpX (CP981_25140).
7) D-Fructose 6-phosphate + D-Glyceraldehyde 3-phosphate <=> D-Erythrose 4-phosphate + D-Xylulose 5-phosphate. Reaction R01067 (CP981_09560, CP981_32580, CP981_32585), as in step 8 of module M00004.
8) D-Erythrose 4-phosphate + Glycerone phosphate => Sedoheptulose 1,7-bisphosphate. Sedoheptulose 1,7-bisphosphate <=> Glycerone phosphate + D-Erythrose 4-phosphate (R01829, EC 4.1.2.13). Catalysed by fructose-bisphosphate aldolase, class II: CP981_18595, CP981_32175.
9) From the product of step 7: D-Erythrose 4-phosphate + D-Fructose 6-phosphate <=> Sedoheptulose 7-phosphate + D-Glyceraldehyde 3-phosphate. Reaction R08575 (tal), as in step 7 of module M00004.
10) From the product of step 8: Sedoheptulose 1,7-bisphosphate => Sedoheptulose 7-phosphate. Reaction R01845.
11) Sedoheptulose 7-phosphate + D-Glyceraldehyde 3-phosphate <=> D-Ribose 5-phosphate + D-Xylulose 5-phosphate. Reaction R01641 (CP981_09560, CP981_32580, CP981_32585), as in step 6 of module M00004.
12) D-Ribose 5-phosphate <=> D-Ribulose 5-phosphate. Reaction R01056 (CP981_13475), as in step 5 of module M00004.
13) From the product of step 11: D-Xylulose 5-phosphate <=> D-Ribulose 5-phosphate. Reaction R01529 (rpe), as in step 4 of module M00004.
14) D-Ribulose 5-phosphate => D-Ribulose 1,5-bisphosphate. Reaction R01523.

Reductive citrate cycle (Arnon-Buchanan cycle) (module M00173, partly present)
1) Acetyl-CoA <=> Pyruvate. 2 Reduced ferredoxin + Acetyl-CoA + CO2 + 2 H+ <=> 2 Oxidized ferredoxin + Pyruvate + CoA (R01196, EC 1.2.7.11). Catalysed by 2-oxoglutarate/2-oxoacid ferredoxin oxidoreductase subunit alpha: CP981_17700; 2-oxoglutarate/2-oxoacid ferredoxin oxidoreductase subunit beta: CP981_17705.
2) Pyruvate => Phosphoenolpyruvate. ATP + Pyruvate + Orthophosphate <=> AMP + Phosphoenolpyruvate + Diphosphate (R00206, EC 2.7.9.1). Catalysed by pyruvate, orthophosphate dikinase: CP981_12800.
3) Phosphoenolpyruvate => Oxaloacetate. Orthophosphate + Oxaloacetate <=> H2O + Phosphoenolpyruvate + CO2 (R00345, EC 4.1.1.31). Catalysed by phosphoenolpyruvate carboxylase: CP981_15885.
  Alternative to steps 2-3: Pyruvate => Oxaloacetate. ATP + Pyruvate + HCO3- <=> ADP + Orthophosphate + Oxaloacetate (R00344, EC 6.4.1.1). Catalysed by pyruvate carboxylase: CP981_01565.
4) Oxaloacetate <=> (S)-Malate. Reaction R00342 (CP981_23930), as in step 7 of module M00011.
5) (S)-Malate <=> Fumarate. Reaction R01082 (CP981_25125, CP981_25105), as in step 6 of module M00011.
6) Fumarate <=> Succinate. Reaction R02164 (CP981_10125, CP981_24235, CP981_25355, CP981_10130, CP981_24230, CP981_25350), as in step 5 of module M00011.
7) Succinate <=> Succinyl-CoA. Reaction R00405 (sucD, CP981_23855), as in step 4 of module M00011.
8) Succinyl-CoA <=> 2-Oxoglutarate. Reaction R01197 (CP981_17700, CP981_17705), as in the alternative to steps 1-2 of module M00011.
9) 2-Oxoglutarate <=> Isocitrate. Reaction R00267 (CP981_06100), as in step 3 of module M00010.
10) Isocitrate => cis-Aconitate. Reaction R01900 (CP981_01310, acnA), as in step 2 of module M00010.
11) cis-Aconitate => Citrate. Reaction R01325 (CP981_01310, acnA), as in step 2 of module M00010.
12) Citrate => (3S)-Citryl-CoA. Reaction R01322.
13) (3S)-Citryl-CoA => Oxaloacetate + Acetyl-CoA. Reaction R00354.

Formaldehyde assimilation, serine pathway (module M00346, partly present)
1) Glycine => L-Serine. 5,10-Methylenetetrahydrofolate + Glycine + H2O <=> Tetrahydrofolate + L-Serine (R00945, EC 2.1.2.1). Catalysed by glycine hydroxymethyltransferase: CP981_24160, CP981_26600, CP981_27135.
2) L-Serine => Hydroxypyruvate. Reaction R00588.
3) Hydroxypyruvate => D-Glycerate. Reaction R01388.
4) D-Glycerate => 2-Phospho-D-glycerate. Reaction R08572.
5) 2-Phospho-D-glycerate <=> Phosphoenolpyruvate. Reaction R00658 (CP981_15765), as in step 9 of module M00001.
6) Phosphoenolpyruvate => Oxaloacetate. Reaction R00345 (CP981_15885), as in step 3 of module M00173.
7) Oxaloacetate <=> (S)-Malate. Reaction R00342 (CP981_23930), as in step 7 of module M00011.
8) (S)-Malate => L-Malyl-CoA. Reaction R01256.
9) L-Malyl-CoA <=> Glyoxylate. L-Malyl-CoA <=> Acetyl-CoA + Glyoxylate (R00473, EC 4.1.3.24). Catalysed by malyl-CoA/(S)-citramalyl-CoA lyase: CP981_36035.
10) Glyoxylate => Glycine. Reaction R00588.

Semi-phosphorylative Entner-Doudoroff pathway, gluconate => glycerate-3P (module M00308, partly present)
1) D-Gluconic acid => 2-Dehydro-3-deoxy-D-gluconate. Reaction R01538.
2) 2-Dehydro-3-deoxy-D-gluconate => 2-Dehydro-3-deoxy-6-phospho-D-gluconate. ATP + 2-Dehydro-3-deoxy-D-gluconate <=> ADP + 2-Dehydro-3-deoxy-6-phospho-D-gluconate (R01541, EC 2.7.1.45). Catalysed by 2-dehydro-3-deoxygluconokinase: CP981_12180, CP981_24900.
3) 2-Dehydro-3-deoxy-6-phospho-D-gluconate <=> D-Glyceraldehyde 3-phosphate + Pyruvate (R05605, EC 4.1.2.14). Catalysed by 2-dehydro-3-deoxyphosphogluconate aldolase / (4S)-4-hydroxy-2-oxoglutarate aldolase: CP981_00375, eda (CP981_11605), CP981_12175, eda (CP981_30840).
4) D-Glyceraldehyde 3-phosphate <=> 3-Phospho-D-glyceroyl phosphate. Reaction R01061 (gap, CP981_29240), as in step 6 of module M00001.
5) 3-Phospho-D-glyceroyl phosphate <=> 3-Phospho-D-glycerate. Reaction R01512 (pgk), as in step 7 of module M00001.

Propanoyl-CoA metabolism, propanoyl-CoA => succinyl-CoA (module M00741, partly present)
1) Propanoyl-CoA => (S)-Methylmalonyl-CoA. ATP + Propanoyl-CoA + HCO3- <=> ADP + Orthophosphate + (S)-Methylmalonyl-CoA (R01859, EC 6.4.1.3). Catalysed by acetyl-CoA/propionyl-CoA/long-chain acyl-CoA carboxylase, biotin carboxylase, biotin carboxyl carrier protein: CP981_24585; propionyl-CoA/long-chain acyl-CoA carboxylase carboxyl transferase subunit: CP981_24620.
2) (S)-Methylmalonyl-CoA => (R)-Methylmalonyl-CoA. (R)-Methylmalonyl-CoA <=> (S)-Methylmalonyl-CoA (R02765, EC 5.1.99.1). Catalysed by methylmalonyl-CoA/ethylmalonyl-CoA epimerase: mce (CP981_26755).
3) (R)-Methylmalonyl-CoA <=> Succinyl-CoA (R00833, EC 5.4.99.2). Catalysed by methylmalonyl-CoA mutase: CP981_32065, CP981_32070; methylmalonyl-CoA mutase, N-terminal domain: CP981_24275.

Further reactions
  Acetyl-CoA => Malonyl-CoA. ATP + Acetyl-CoA + HCO3- <=> ADP + Orthophosphate + Malonyl-CoA (R00742, EC 6.4.1.2). Catalysed by acetyl-CoA/propionyl-CoA/long-chain acyl-CoA carboxylase, biotin carboxylase, biotin carboxyl carrier protein: CP981_24585.
  3-Hydroxypropionyl-CoA => Propenoyl-CoA. 3-Hydroxypropionyl-CoA <=> Propenoyl-CoA + H2O (R03045, EC 4.2.1.17). Catalysed by 3-hydroxyacyl-CoA dehydrogenase / enoyl-CoA hydratase / 3-hydroxybutyryl-CoA epimerase: CP981_32235.
  Propanoyl-CoA <=> L-erythro-3-Methylmalyl-CoA. Propanoyl-CoA + Glyoxylate <=> L-erythro-3-Methylmalyl-CoA (R00934, EC 4.1.3.24). Catalysed by malyl-CoA/(S)-citramalyl-CoA lyase: CP981_36035.
  (3S)-Citramalyl-CoA <=> Acetyl-CoA + Pyruvate (R00237, EC 4.1.3.25). Catalysed by malyl-CoA/(S)-citramalyl-CoA lyase: CP981_36035.
  Crotonoyl-CoA <=> (S)-3-Hydroxybutanoyl-CoA. (S)-3-Hydroxybutanoyl-CoA <=> Crotonoyl-CoA + H2O (R03026, EC 4.2.1.17). Catalysed by 3-hydroxyacyl-CoA dehydrogenase / enoyl-CoA hydratase / 3-hydroxybutyryl-CoA epimerase: CP981_32235.
  (S)-3-Hydroxybutanoyl-CoA <=> Acetoacetyl-CoA. (S)-3-Hydroxybutanoyl-CoA + NAD+ <=> Acetoacetyl-CoA + NADH + H+ (R01975, EC 1.1.1.35). Catalysed by 3-hydroxyacyl-CoA dehydrogenase / enoyl-CoA hydratase / 3-hydroxybutyryl-CoA epimerase: CP981_32235.
  Acetoacetyl-CoA <=> Acetyl-CoA. 2 Acetyl-CoA <=> CoA + Acetoacetyl-CoA (R00238, EC 2.3.1.9). Catalysed by acetyl-CoA C-acetyltransferase: CP981_03355, CP981_05180, CP981_11775, CP981_15675, CP981_26760, CP981_32230.
  (2S)-Ethylmalonyl-CoA <=> (2R)-Ethylmalonyl-CoA (R09979, EC 5.1.99.1). Catalysed by methylmalonyl-CoA/ethylmalonyl-CoA epimerase: mce.
  (2R)-Ethylmalonyl-CoA <=> (2S)-Methylsuccinyl-CoA (R09292, EC 5.4.99.63). Catalysed by ethylmalonyl-CoA mutase: CP981_31655.
  Hydrogen peroxide => Oxygen. 2 Hydrogen peroxide <=> Oxygen + 2 H2O (R00009, EC 1.11.1.6). Catalysed by catalase: CP981_25085, CP981_25885, CP981_30675.
  (S)-Malate <=> Pyruvate. (S)-Malate + NAD+ <=> Pyruvate + CO2 + NADH + H+ (R00214, EC 1.1.1.38). Catalysed by malate dehydrogenase (oxaloacetate-decarboxylating): CP981_14990, CP981_26275.
  Acetate => Acetyl-CoA. ATP + Acetate + CoA <=> AMP + Diphosphate + Acetyl-CoA (R00235, EC 6.2.1.1). Catalysed by acetyl-CoA synthetase: acs (CP981_21385), CP981_30630.
  10-Formyltetrahydrofolate => 5,10-Methenyltetrahydrofolate. 5,10-Methenyltetrahydrofolate + H2O <=> 10-Formyltetrahydrofolate + H+ (R01655, EC 3.5.4.9). Catalysed by methylenetetrahydrofolate dehydrogenase (NADP+) / methenyltetrahydrofolate cyclohydrolase: CP981_03585, CP981_23900.
  5,10-Methenyltetrahydrofolate => 5,10-Methylenetetrahydrofolate. 5,10-Methylenetetrahydrofolate + NADP+ <=> 5,10-Methenyltetrahydrofolate + NADPH (R01220, EC 1.5.1.5). Catalysed by methylenetetrahydrofolate dehydrogenase (NADP+) / methenyltetrahydrofolate cyclohydrolase: CP981_03585, CP981_23900.
  5,10-Methylenetetrahydrofolate => 5-Methyltetrahydrofolate. 5-Methyltetrahydrofolate + NAD+ <=> 5,10-Methylenetetrahydrofolate + NADH + H+ (R07168, EC 1.5.1.54). Catalysed by methylenetetrahydrofolate reductase (NADH): metF (CP981_10435).
  3-Oxopropanoate => Acetyl-CoA. 3-Oxopropanoate + CoA + NAD+ <=> Acetyl-CoA + CO2 + NADH + H+ (R00705, EC 1.2.1.18, 1.2.1.27). Catalysed by malonate-semialdehyde dehydrogenase (acetylating) / methylmalonate-semialdehyde dehydrogenase: mmsA (CP981_14000).
  3-Oxopropanoate => Acetyl-CoA. 3-Oxopropanoate + CoA + NADP+ <=> Acetyl-CoA + CO2 + NADPH + H+ (R00706, EC 1.2.1.18). Catalysed by malonate-semialdehyde dehydrogenase (acetylating) / methylmalonate-semialdehyde dehydrogenase: mmsA.
  O-Acetyl-L-serine + Hydrogen sulfide => L-Cysteine. O-Acetyl-L-serine + Hydrogen sulfide <=> L-Cysteine + Acetate (R00897, EC 2.5.1.47). Catalysed by cysteine synthase: CP981_05840.
  D-Ribose 5-phosphate <=> 5-Phospho-alpha-D-ribose 1-diphosphate. ATP + D-Ribose 5-phosphate <=> AMP + 5-Phospho-alpha-D-ribose 1-diphosphate (R01049, EC 2.7.6.1). Catalysed by ribose-phosphate pyrophosphokinase: CP981_15865.
  2-Oxoglutarate <=> L-Glutamate. L-Glutamate + NADP+ + H2O <=> 2-Oxoglutarate + Ammonia + NADPH + H+ (R00248, EC 1.4.1.3). Catalysed by glutamate dehydrogenase (NAD(P)+): CP981_36530.
  (S)-Malate <=> Acetyl-CoA + Glyoxylate. (S)-Malate + CoA <=> Acetyl-CoA + H2O + Glyoxylate (R00472, EC 2.3.3.9). Catalysed by malate synthase: CP981_30770.
  Pyruvate => Acetyl-CoA. Pyruvate + CoA + NAD+ <=> Acetyl-CoA + CO2 + NADH + H+ (R00209, EC 1.2.1.104). Catalysed by pyruvate dehydrogenase E1 component subunit alpha: pdhA (CP981_01325); pyruvate dehydrogenase E1 component subunit beta: CP981_01330; pyruvate dehydrogenase E1 component: aceE (CP981_10810), aceE (CP981_12260); dihydrolipoyl dehydrogenase: lpdA; pyruvate dehydrogenase E2 component (dihydrolipoyllysine-residue acetyltransferase): CP981_01335, sucB (CP981_10800).
  Crotonoyl-CoA => Butanoyl-CoA. Butanoyl-CoA + NAD+ <=> Crotonoyl-CoA + NADH + H+ (R01171, EC 1.3.1.44). Catalysed by enoyl-[acyl-carrier protein] reductase / trans-2-enoyl-CoA reductase (NAD+): fabV (CP981_00915).
  Crotonoyl-CoA => Butanoyl-CoA. Butanoyl-CoA + NADP+ <=> Crotonoyl-CoA + NADPH + H+ (R09738, EC 1.3.1.86). Catalysed by crotonyl-CoA reductase: ccrA (CP981_31660).
  (S)-3-Hydroxybutanoyl-CoA <=> Acetoacetyl-CoA. (S)-3-Hydroxybutanoyl-CoA + NADP+ <=> Acetoacetyl-CoA + NADPH + H+ (R01976, EC 1.1.1.157). Catalysed by 3-hydroxybutyryl-CoA dehydrogenase: CP981_07645, CP981_19380, CP981_26690, CP981_31670.
  2-Oxoglutarate => Succinyl-CoA. 2-Oxoglutarate + CoA + NAD+ <=> Succinyl-CoA + CO2 + NADH + H+ (R08549, EC 1.2.1.105). Catalysed by dihydrolipoyl dehydrogenase: lpdA; multifunctional 2-oxoglutarate metabolism enzyme: CP981_26365.
  alpha-D-Glucose 6-phosphate <=> beta-D-Fructose 6-phosphate (R02740, EC 5.3.1.9). Catalysed by glucose-6-phosphate isomerase: CP981_09585.
  L-Serine => Ammonia + Pyruvate. L-Serine <=> Pyruvate + Ammonia (R00220, EC 4.3.1.17, 4.3.1.19). Catalysed by L-serine dehydratase: CP981_27130; threonine dehydratase: CP981_24795.
  Formate => CO2. Formate + NAD+ <=> H+ + CO2 + NADH (R00519, EC 1.17.1.9). Catalysed by formate dehydrogenase: CP981_33365.
  D-Gluconic acid => 6-Phospho-D-gluconate. ATP + D-Gluconic acid <=> ADP + 6-Phospho-D-gluconate (R01737, EC 2.7.1.12). Catalysed by gluconokinase: CP981_24300.
  Formaldehyde => Formate. Formaldehyde + NAD+ + H2O <=> Formate + NADH + H+ (R00604, EC 1.2.1.46). Catalysed by glutathione-independent formaldehyde dehydrogenase: CP981_02570.
  Formaldehyde => Formate. S-(Hydroxymethyl)glutathione + NAD+ <=> S-Formylglutathione + NADH + H+ (R06983, EC 1.1.1.284). Catalysed by S-(hydroxymethyl)glutathione dehydrogenase / alcohol dehydrogenase: CP981_08395, CP981_11640.

Modules complete in this genome
  Serine biosynthesis, glycerate-3P => serine (M00020)
  Citrate cycle, first carbon oxidation, oxaloacetate => 2-oxoglutarate (M00010)
  Citrate cycle, second carbon oxidation, 2-oxoglutarate => oxaloacetate (M00011)
  Glycolysis, core module involving three-carbon compounds (M00002)
  Pentose phosphate pathway (Pentose phosphate cycle) (M00004)
  PRPP biosynthesis, ribose-5P => PRPP (M00005)
  Pentose phosphate pathway, oxidative phase, glucose-6P => ribulose-5P (M00006)
  Glycolysis (Embden-Meyerhof pathway), glucose => pyruvate (M00001)
  Pentose phosphate pathway, non-oxidative phase, fructose-6P => ribose-5P (M00007)
  Glycine cleavage system (M00621)
  Phosphate acetyltransferase-acetate kinase pathway, acetyl-CoA => acetate (M00579)
  CAM (Crassulacean acid metabolism), dark (M00168)
  Pyruvate oxidation, pyruvate => acetyl-CoA (M00307)
